Lecithin retinol acyltransferase (gene LRAT, UniProt O95237, HMDBP01912, locus 4q32.1); also called Phosphatidylcholine--retinol O-acyltransferase (part 3 of 10)

Organism: Homo sapiens

Associated metabolites:
PC(16:1(9Z)/20:5(5Z,8Z,10E,14Z,17Z)-OH(12)); PC(16:1(9Z)/20:5(5Z,8Z,11Z,14Z,16E)-OH(18)); PC(16:1(9Z)/20:5(5Z,8Z,11Z,14Z,16E)-OH(18R)); PC(16:1(9Z)/20:5(6E,8Z,11Z,14Z,17Z)-OH(5)); PC(16:1(9Z)/20:5(7Z,9Z,11E,13E,17Z)-3OH(5,6,15)); PC(16:1(9Z)/22:5(4Z,7Z,10Z,13Z,19Z)-O(16,17)); PC(16:1(9Z)/22:6(4Z,7Z,10Z,12E,16Z,19Z)-OH(14)); PC(16:1(9Z)/22:6(4Z,7Z,10Z,13E,15E,19Z)-OH(17)); PC(16:1(9Z)/22:6(4Z,7Z,11E,13Z,15E,19Z)-2OH(10S,17)); PC(16:1(9Z)/22:6(4Z,8Z,10Z,13Z,16Z,19Z)-OH(7)); PC(16:1(9Z)/22:6(5Z,7Z,10Z,13Z,16Z,19Z)-OH(4)); PC(16:1(9Z)/22:6(5Z,8E,10Z,13Z,15E,19Z)-2OH(7S, 17S)); PC(16:1(9Z)/5-iso PGF2VI); PC(16:1(9Z)/6 keto-PGF1alpha); PC(16:1(9Z)/LTE4); PC(16:1(9Z)/PGD1); PC(16:1(9Z)/PGD2); PC(16:1(9Z)/PGE1); PC(16:1(9Z)/PGE2); PC(16:1(9Z)/PGF1alpha); PC(16:1(9Z)/PGF2alpha); PC(16:1(9Z)/PGJ2); PC(16:1(9Z)/TXB2); PC(17:0/18:1(12Z)-2OH(9,10)); PC(17:0/18:1(12Z)-O(9S,10R)); PC(17:0/18:1(9Z)-O(12,13)); PC(17:0/18:2(10E,12Z)+=O(9)); PC(17:0/18:2(9Z,11E)+=O(13)); PC(17:0/18:3(10,12,15)-OH(9)); PC(17:0/18:3(9,11,15)-OH(13)); PC(17:0/20:3(5Z,11Z,14Z)-O(8,9)); PC(17:0/20:3(5Z,8Z,11Z)-O(14R,15S)); PC(17:0/20:3(5Z,8Z,14Z)-O(11S,12R)); PC(17:0/20:3(6,8,11)-OH(5)); PC(17:0/20:3(8Z,11Z,14Z)-2OH(5,6)); PC(17:0/20:3(8Z,11Z,14Z)-O(5,6)); PC(17:0/20:4(5E,8Z,12Z,14Z)-OH(11R)); PC(17:0/20:4(5Z,7E,11Z,14Z)-OH(9)); PC(17:0/20:4(5Z,8Z,10E,14Z)-OH(12S)); PC(17:0/20:4(5Z,8Z,11Z,13E)+=O(15)); PC(17:0/20:4(5Z,8Z,11Z,13E)-OH(15S)); PC(17:0/20:4(5Z,8Z,11Z,14Z)-OH(16R)); PC(17:0/20:4(5Z,8Z,11Z,14Z)-OH(17)); PC(17:0/20:4(5Z,8Z,11Z,14Z)-OH(18R)); PC(17:0/20:4(5Z,8Z,11Z,14Z)-OH(19S)); PC(17:0/20:4(5Z,8Z,11Z,14Z)-OH(20)); PC(17:0/20:4(6E,8Z,11Z,13E)-2OH(5S,15S)); PC(17:0/20:4(6E,8Z,11Z,14Z)+=O(5)); PC(17:0/20:4(6E,8Z,11Z,14Z)-OH(5S)); PC(17:0/20:4(6Z,8E,10E,14Z)-2OH(5S,12R)); PC(17:0/20:4(7E,9E,11Z,13E)-3OH(5S,6R,15S)); PC(17:0/20:4(8Z,11Z,14Z,17Z)-2OH(5S,6R)); PC(17:0/20:5(5Z,8Z,10E,14Z,17Z)-OH(12)); PC(17:0/20:5(5Z,8Z,11Z,14Z,16E)-OH(18)); PC(17:0/20:5(5Z,8Z,11Z,14Z,16E)-OH(18R)); PC(17:0/20:5(6E,8Z,11Z,14Z,17Z)-OH(5)); PC(17:0/20:5(7Z,9Z,11E,13E,17Z)-3OH(5,6,15)); PC(17:0/22:5(4Z,7Z,10Z,13Z,19Z)-O(16,17)); PC(17:0/22:6(4Z,7Z,10Z,12E,16Z,19Z)-OH(14)); PC(17:0/22:6(4Z,7Z,10Z,13E,15E,19Z)-OH(17)); PC(17:0/22:6(4Z,7Z,10Z,13Z,16Z,19Z)); PC(17:0/22:6(4Z,7Z,11E,13Z,15E,19Z)-2OH(10S,17)); PC(17:0/22:6(4Z,8Z,10Z,13Z,16Z,19Z)-OH(7)); PC(17:0/22:6(5Z,7Z,10Z,13Z,16Z,19Z)-OH(4)); PC(17:0/22:6(5Z,8E,10Z,13Z,15E,19Z)-2OH(7S, 17S)); PC(17:0/5-iso PGF2VI); PC(17:0/6 keto-PGF1alpha); PC(17:0/LTE4); PC(17:0/PGD1); PC(17:0/PGD2); PC(17:0/PGE1); PC(17:0/PGE2); PC(17:0/PGF1alpha); PC(17:0/PGF2alpha); PC(17:0/PGJ2); PC(17:0/TXB2); PC(17:2(9Z,12Z)/0:0); PC(17:2(9Z,12Z)/22:4(7Z,10Z,13Z,16Z)); PC(18:0/18:1(12Z)-2OH(9,10)); PC(18:0/18:1(12Z)-O(9S,10R)); PC(18:0/18:1(9Z)-O(12,13)); PC(18:0/18:2(10E,12Z)+=O(9)); PC(18:0/18:2(9Z,11E)+=O(13)); PC(18:0/18:3(10,12,15)-OH(9)); PC(18:0/18:3(9,11,15)-OH(13)); PC(18:0/20:3(5Z,11Z,14Z)-O(8,9)); PC(18:0/20:3(5Z,8Z,11Z)-O(14R,15S)); PC(18:0/20:3(5Z,8Z,14Z)-O(11S,12R)); PC(18:0/20:3(6,8,11)-OH(5)); PC(18:0/20:3(8Z,11Z,14Z)-2OH(5,6)); PC(18:0/20:3(8Z,11Z,14Z)-O(5,6)); PC(18:0/20:4(5E,8Z,12Z,14Z)-OH(11R)); PC(18:0/20:4(5Z,7E,11Z,14Z)-OH(9)); PC(18:0/20:4(5Z,8Z,10E,14Z)-OH(12S)); PC(18:0/20:4(5Z,8Z,11Z,13E)+=O(15)); PC(18:0/20:4(5Z,8Z,11Z,13E)-OH(15S)); PC(18:0/20:4(5Z,8Z,11Z,14Z)-OH(16R)); PC(18:0/20:4(5Z,8Z,11Z,14Z)-OH(17)); PC(18:0/20:4(5Z,8Z,11Z,14Z)-OH(18R)); PC(18:0/20:4(5Z,8Z,11Z,14Z)-OH(19S)); PC(18:0/20:4(5Z,8Z,11Z,14Z)-OH(20)); PC(18:0/20:4(6E,8Z,11Z,13E)-2OH(5S,15S)); PC(18:0/20:4(6E,8Z,11Z,14Z)+=O(5)); PC(18:0/20:4(6E,8Z,11Z,14Z)-OH(5S)); PC(18:0/20:4(6Z,8E,10E,14Z)-2OH(5S,12R)); PC(18:0/20:4(7E,9E,11Z,13E)-3OH(5S,6R,15S)); PC(18:0/20:4(8Z,11Z,14Z,17Z)-2OH(5S,6R)); PC(18:0/20:5(5Z,8Z,10E,14Z,17Z)-OH(12)); PC(18:0/20:5(5Z,8Z,11Z,14Z,16E)-OH(18)); PC(18:0/20:5(5Z,8Z,11Z,14Z,16E)-OH(18R)); PC(18:0/20:5(6E,8Z,11Z,14Z,17Z)-OH(5)); PC(18:0/20:5(7Z,9Z,11E,13E,17Z)-3OH(5,6,15)); PC(18:0/22:5(4Z,7Z,10Z,13Z,19Z)-O(16,17)); PC(18:0/22:6(4Z,7Z,10Z,12E,16Z,19Z)-OH(14)); PC(18:0/22:6(4Z,7Z,10Z,13E,15E,19Z)-OH(17)); PC(18:0/22:6(4Z,7Z,11E,13Z,15E,19Z)-2OH(10S,17)); PC(18:0/22:6(4Z,8Z,10Z,13Z,16Z,19Z)-OH(7)); PC(18:0/22:6(5Z,7Z,10Z,13Z,16Z,19Z)-OH(4)); PC(18:0/22:6(5Z,8E,10Z,13Z,15E,19Z)-2OH(7S, 17S)); PC(18:0/5-iso PGF2VI); PC(18:0/6 keto-PGF1alpha); PC(18:0/LTE4); PC(18:0/PGD1); PC(18:0/PGD2); PC(18:0/PGE1); PC(18:0/PGE2); PC(18:0/PGF1alpha); PC(18:0/PGF2alpha); PC(18:0/PGJ2); PC(18:0/TXB2); PC(18:1(11Z)/18:1(12Z)-2OH(9,10)); PC(18:1(11Z)/18:1(12Z)-O(9S,10R)); PC(18:1(11Z)/18:1(9Z)-O(12,13)); PC(18:1(11Z)/18:2(10E,12Z)+=O(9)); PC(18:1(11Z)/18:2(9Z,11E)+=O(13)); PC(18:1(11Z)/18:3(10,12,15)-OH(9)); PC(18:1(11Z)/18:3(9,11,15)-OH(13)); PC(18:1(11Z)/20:3(5Z,11Z,14Z)-O(8,9)); PC(18:1(11Z)/20:3(5Z,8Z,11Z)-O(14R,15S)); PC(18:1(11Z)/20:3(5Z,8Z,14Z)-O(11S,12R)); PC(18:1(11Z)/20:3(6,8,11)-OH(5)); PC(18:1(11Z)/20:3(8Z,11Z,14Z)-2OH(5,6)); PC(18:1(11Z)/20:3(8Z,11Z,14Z)-O(5,6)); PC(18:1(11Z)/20:4(5E,8Z,12Z,14Z)-OH(11R)); PC(18:1(11Z)/20:4(5Z,7E,11Z,14Z)-OH(9)); PC(18:1(11Z)/20:4(5Z,8Z,10E,14Z)-OH(12S)); PC(18:1(11Z)/20:4(5Z,8Z,11Z,13E)+=O(15)); PC(18:1(11Z)/20:4(5Z,8Z,11Z,13E)-OH(15S)); PC(18:1(11Z)/20:4(5Z,8Z,11Z,14Z)-OH(16R)); PC(18:1(11Z)/20:4(5Z,8Z,11Z,14Z)-OH(17)); PC(18:1(11Z)/20:4(5Z,8Z,11Z,14Z)-OH(18R)); PC(18:1(11Z)/20:4(5Z,8Z,11Z,14Z)-OH(19S)); PC(18:1(11Z)/20:4(5Z,8Z,11Z,14Z)-OH(20)); PC(18:1(11Z)/20:4(6E,8Z,11Z,13E)-2OH(5S,15S)); PC(18:1(11Z)/20:4(6E,8Z,11Z,14Z)+=O(5)); PC(18:1(11Z)/20:4(6E,8Z,11Z,14Z)-OH(5S)); PC(18:1(11Z)/20:4(6Z,8E,10E,14Z)-2OH(5S,12R)); PC(18:1(11Z)/20:4(7E,9E,11Z,13E)-3OH(5S,6R,15S)); PC(18:1(11Z)/20:4(8Z,11Z,14Z,17Z)-2OH(5S,6R)); PC(18:1(11Z)/20:5(5Z,8Z,10E,14Z,17Z)-OH(12)); PC(18:1(11Z)/20:5(5Z,8Z,11Z,14Z,16E)-OH(18)); PC(18:1(11Z)/20:5(5Z,8Z,11Z,14Z,16E)-OH(18R)); PC(18:1(11Z)/20:5(6E,8Z,11Z,14Z,17Z)-OH(5)); PC(18:1(11Z)/20:5(7Z,9Z,11E,13E,17Z)-3OH(5,6,15)); PC(18:1(11Z)/22:5(4Z,7Z,10Z,13Z,19Z)-O(16,17)); PC(18:1(11Z)/22:6(4Z,7Z,10Z,12E,16Z,19Z)-OH(14)); PC(18:1(11Z)/22:6(4Z,7Z,10Z,13E,15E,19Z)-OH(17)); PC(18:1(11Z)/22:6(4Z,7Z,11E,13Z,15E,19Z)-2OH(10S,17)); PC(18:1(11Z)/22:6(4Z,8Z,10Z,13Z,16Z,19Z)-OH(7)); PC(18:1(11Z)/22:6(5Z,7Z,10Z,13Z,16Z,19Z)-OH(4)); PC(18:1(11Z)/22:6(5Z,8E,10Z,13Z,15E,19Z)-2OH(7S, 17S)); PC(18:1(11Z)/5-iso PGF2VI); PC(18:1(11Z)/6 keto-PGF1alpha); PC(18:1(11Z)/LTE4); PC(18:1(11Z)/PGD1); PC(18:1(11Z)/PGD2); PC(18:1(11Z)/PGE1); PC(18:1(11Z)/PGE2); PC(18:1(11Z)/PGF1alpha); PC(18:1(11Z)/PGF2alpha); PC(18:1(11Z)/PGJ2); PC(18:1(11Z)/TXB2); PC(18:1(12Z)-2OH(9,10)/14:0); PC(18:1(12Z)-2OH(9,10)/14:1(9Z)); PC(18:1(12Z)-2OH(9,10)/15:0); PC(18:1(12Z)-2OH(9,10)/16:0); PC(18:1(12Z)-2OH(9,10)/16:1(9Z)); PC(18:1(12Z)-2OH(9,10)/17:0); PC(18:1(12Z)-2OH(9,10)/18:0); PC(18:1(12Z)-2OH(9,10)/18:1(11Z)); PC(18:1(12Z)-2OH(9,10)/18:1(9Z)); PC(18:1(12Z)-2OH(9,10)/18:2(9Z,12Z)); PC(18:1(12Z)-2OH(9,10)/18:3(6Z,9Z,12Z)); PC(18:1(12Z)-2OH(9,10)/18:3(9Z,12Z,15Z)); PC(18:1(12Z)-2OH(9,10)/18:4(6Z,9Z,12Z,15Z)); PC(18:1(12Z)-2OH(9,10)/20:0); PC(18:1(12Z)-2OH(9,10)/20:1(11Z)); PC(18:1(12Z)-2OH(9,10)/20:2(11Z,14Z)); PC(18:1(12Z)-2OH(9,10)/20:3(5Z,8Z,11Z)); PC(18:1(12Z)-2OH(9,10)/20:3(8Z,11Z,14Z)); PC(18:1(12Z)-2OH(9,10)/20:4(5Z,8Z,11Z,14Z)); PC(18:1(12Z)-2OH(9,10)/20:4(8Z,11Z,14Z,17Z)); PC(18:1(12Z)-2OH(9,10)/20:5(5Z,8Z,11Z,14Z,17Z)); PC(18:1(12Z)-2OH(9,10)/22:0); PC(18:1(12Z)-2OH(9,10)/22:1(13Z)); PC(18:1(12Z)-2OH(9,10)/22:2(13Z,16Z)); PC(18:1(12Z)-2OH(9,10)/22:3(10Z,13Z,16Z)); PC(18:1(12Z)-2OH(9,10)/22:4(7Z,10Z,13Z,16Z)); PC(18:1(12Z)-2OH(9,10)/22:5(4Z,7Z,10Z,13Z,16Z)); PC(18:1(12Z)-2OH(9,10)/22:5(7Z,10Z,13Z,16Z,19Z)); PC(18:1(12Z)-2OH(9,10)/22:6(4Z,7Z,10Z,13Z,16Z,19Z)); PC(18:1(12Z)-2OH(9,10)/24:0); PC(18:1(12Z)-2OH(9,10)/24:1(15Z)); PC(18:1(12Z)-2OH(9,10)/2:0); PC(18:1(12Z)-2OH(9,10)/DiMe(11,3)); PC(18:1(12Z)-2OH(9,10)/DiMe(11,5)); PC(18:1(12Z)-2OH(9,10)/DiMe(13,5)); PC(18:1(12Z)-2OH(9,10)/DiMe(9,3)); PC(18:1(12Z)-2OH(9,10)/DiMe(9,5)); PC(18:1(12Z)-2OH(9,10)/P-16:0); PC(18:1(12Z)-2OH(9,10)/P-18:0); PC(18:1(12Z)-2OH(9,10)/P-18:1(11Z)); PC(18:1(12Z)-2OH(9,10)/P-18:1(9Z)); PC(18:1(12Z)-O(9S,10R)/14:0); PC(18:1(12Z)-O(9S,10R)/14:1(9Z)); PC(18:1(12Z)-O(9S,10R)/15:0); PC(18:1(12Z)-O(9S,10R)/16:0); PC(18:1(12Z)-O(9S,10R)/16:1(9Z)); PC(18:1(12Z)-O(9S,10R)/17:0); PC(18:1(12Z)-O(9S,10R)/18:0); PC(18:1(12Z)-O(9S,10R)/18:1(11Z)); PC(18:1(12Z)-O(9S,10R)/18:1(9Z)); PC(18:1(12Z)-O(9S,10R)/18:2(9Z,12Z)); PC(18:1(12Z)-O(9S,10R)/18:3(6Z,9Z,12Z)); PC(18:1(12Z)-O(9S,10R)/18:3(9Z,12Z,15Z)); PC(18:1(12Z)-O(9S,10R)/18:4(6Z,9Z,12Z,15Z)); PC(18:1(12Z)-O(9S,10R)/20:0); PC(18:1(12Z)-O(9S,10R)/20:1(11Z)); PC(18:1(12Z)-O(9S,10R)/20:2(11Z,14Z)); PC(18:1(12Z)-O(9S,10R)/20:3(5Z,8Z,11Z)); PC(18:1(12Z)-O(9S,10R)/20:3(8Z,11Z,14Z)); PC(18:1(12Z)-O(9S,10R)/20:4(5Z,8Z,11Z,14Z)); PC(18:1(12Z)-O(9S,10R)/20:4(8Z,11Z,14Z,17Z)); PC(18:1(12Z)-O(9S,10R)/20:5(5Z,8Z,11Z,14Z,17Z)); PC(18:1(12Z)-O(9S,10R)/22:0); PC(18:1(12Z)-O(9S,10R)/22:1(13Z)); PC(18:1(12Z)-O(9S,10R)/22:2(13Z,16Z)); PC(18:1(12Z)-O(9S,10R)/22:3(10Z,13Z,16Z)); PC(18:1(12Z)-O(9S,10R)/22:4(7Z,10Z,13Z,16Z)); PC(18:1(12Z)-O(9S,10R)/22:5(4Z,7Z,10Z,13Z,16Z)); PC(18:1(12Z)-O(9S,10R)/22:5(7Z,10Z,13Z,16Z,19Z)); PC(18:1(12Z)-O(9S,10R)/22:6(4Z,7Z,10Z,13Z,16Z,19Z)); PC(18:1(12Z)-O(9S,10R)/24:0); PC(18:1(12Z)-O(9S,10R)/24:1(15Z)); PC(18:1(12Z)-O(9S,10R)/2:0); PC(18:1(12Z)-O(9S,10R)/DiMe(11,3)); PC(18:1(12Z)-O(9S,10R)/DiMe(11,5)); PC(18:1(12Z)-O(9S,10R)/DiMe(13,5)); PC(18:1(12Z)-O(9S,10R)/DiMe(9,3)); PC(18:1(12Z)-O(9S,10R)/DiMe(9,5)); PC(18:1(12Z)-O(9S,10R)/P-16:0); PC(18:1(12Z)-O(9S,10R)/P-18:0); PC(18:1(12Z)-O(9S,10R)/P-18:1(11Z)); PC(18:1(12Z)-O(9S,10R)/P-18:1(9Z)); PC(18:1(6Z)/0:0); PC(18:1(9Z)-O(12,13)/14:0); PC(18:1(9Z)-O(12,13)/14:1(9Z)); PC(18:1(9Z)-O(12,13)/15:0); PC(18:1(9Z)-O(12,13)/16:0); PC(18:1(9Z)-O(12,13)/16:1(9Z)); PC(18:1(9Z)-O(12,13)/17:0); PC(18:1(9Z)-O(12,13)/18:0); PC(18:1(9Z)-O(12,13)/18:1(11Z)); PC(18:1(9Z)-O(12,13)/18:1(9Z)); PC(18:1(9Z)-O(12,13)/18:2(9Z,12Z)); PC(18:1(9Z)-O(12,13)/18:3(6Z,9Z,12Z)); PC(18:1(9Z)-O(12,13)/18:3(9Z,12Z,15Z)); PC(18:1(9Z)-O(12,13)/18:4(6Z,9Z,12Z,15Z)); PC(18:1(9Z)-O(12,13)/20:0); PC(18:1(9Z)-O(12,13)/20:1(11Z)); PC(18:1(9Z)-O(12,13)/20:2(11Z,14Z)); PC(18:1(9Z)-O(12,13)/20:3(5Z,8Z,11Z)); PC(18:1(9Z)-O(12,13)/20:3(8Z,11Z,14Z)); PC(18:1(9Z)-O(12,13)/20:4(5Z,8Z,11Z,14Z)); PC(18:1(9Z)-O(12,13)/20:4(8Z,11Z,14Z,17Z)); PC(18:1(9Z)-O(12,13)/20:5(5Z,8Z,11Z,14Z,17Z)); PC(18:1(9Z)-O(12,13)/22:0); PC(18:1(9Z)-O(12,13)/22:1(13Z)); PC(18:1(9Z)-O(12,13)/22:2(13Z,16Z)); PC(18:1(9Z)-O(12,13)/22:3(10Z,13Z,16Z)); PC(18:1(9Z)-O(12,13)/22:4(7Z,10Z,13Z,16Z)); PC(18:1(9Z)-O(12,13)/22:5(4Z,7Z,10Z,13Z,16Z)); PC(18:1(9Z)-O(12,13)/22:5(7Z,10Z,13Z,16Z,19Z)); PC(18:1(9Z)-O(12,13)/22:6(4Z,7Z,10Z,13Z,16Z,19Z)); PC(18:1(9Z)-O(12,13)/24:0); PC(18:1(9Z)-O(12,13)/24:1(15Z)); PC(18:1(9Z)-O(12,13)/2:0); PC(18:1(9Z)-O(12,13)/DiMe(11,3)); PC(18:1(9Z)-O(12,13)/DiMe(11,5)); PC(18:1(9Z)-O(12,13)/DiMe(13,5)); PC(18:1(9Z)-O(12,13)/DiMe(9,3)); PC(18:1(9Z)-O(12,13)/DiMe(9,5)); PC(18:1(9Z)-O(12,13)/P-16:0); PC(18:1(9Z)-O(12,13)/P-18:0); PC(18:1(9Z)-O(12,13)/P-18:1(11Z)); PC(18:1(9Z)-O(12,13)/P-18:1(9Z)); PC(18:1(9Z)/17:0); PC(18:1(9Z)/18:1(12Z)-2OH(9,10)); PC(18:1(9Z)/18:1(12Z)-O(9S,10R)); PC(18:1(9Z)/18:1(9Z)-O(12,13)); PC(18:1(9Z)/18:2(10E,12Z)+=O(9)); PC(18:1(9Z)/18:2(6Z,9Z)); PC(18:1(9Z)/18:2(9Z,11E)+=O(13)); PC(18:1(9Z)/18:3(10,12,15)-OH(9)); PC(18:1(9Z)/18:3(9,11,15)-OH(13)); PC(18:1(9Z)/20:3(5Z,11Z,14Z)-O(8,9)); PC(18:1(9Z)/20:3(5Z,8Z,11Z)-O(14R,15S)); PC(18:1(9Z)/20:3(5Z,8Z,14Z)-O(11S,12R)); PC(18:1(9Z)/20:3(6,8,11)-OH(5)); PC(18:1(9Z)/20:3(8Z,11Z,14Z)-2OH(5,6)); PC(18:1(9Z)/20:3(8Z,11Z,14Z)-O(5,6)); PC(18:1(9Z)/20:4(5E,8Z,12Z,14Z)-OH(11R)); PC(18:1(9Z)/20:4(5Z,7E,11Z,14Z)-OH(9)); PC(18:1(9Z)/20:4(5Z,8Z,10E,14Z)-OH(12S)); PC(18:1(9Z)/20:4(5Z,8Z,11Z,13E)+=O(15)); PC(18:1(9Z)/20:4(5Z,8Z,11Z,13E)-OH(15S)); PC(18:1(9Z)/20:4(5Z,8Z,11Z,14Z)-OH(16R)); PC(18:1(9Z)/20:4(5Z,8Z,11Z,14Z)-OH(17)); PC(18:1(9Z)/20:4(5Z,8Z,11Z,14Z)-OH(18R)); PC(18:1(9Z)/20:4(5Z,8Z,11Z,14Z)-OH(19S)); PC(18:1(9Z)/20:4(5Z,8Z,11Z,14Z)-OH(20)); PC(18:1(9Z)/20:4(6E,8Z,11Z,13E)-2OH(5S,15S)); PC(18:1(9Z)/20:4(6E,8Z,11Z,14Z)+=O(5)); PC(18:1(9Z)/20:4(6E,8Z,11Z,14Z)-OH(5S)); PC(18:1(9Z)/20:4(6Z,8E,10E,14Z)-2OH(5S,12R)); PC(18:1(9Z)/20:4(7E,9E,11Z,13E)-3OH(5S,6R,15S)); PC(18:1(9Z)/20:4(8Z,11Z,14Z,17Z)-2OH(5S,6R)); PC(18:1(9Z)/20:5(5Z,8Z,10E,14Z,17Z)-OH(12)); PC(18:1(9Z)/20:5(5Z,8Z,11Z,14Z,16E)-OH(18)); PC(18:1(9Z)/20:5(5Z,8Z,11Z,14Z,16E)-OH(18R)); PC(18:1(9Z)/20:5(6E,8Z,11Z,14Z,17Z)-OH(5)); PC(18:1(9Z)/20:5(7Z,9Z,11E,13E,17Z)-3OH(5,6,15)); PC(18:1(9Z)/22:5(4Z,7Z,10Z,13Z,19Z)-O(16,17)); PC(18:1(9Z)/22:6(4Z,7Z,10Z,12E,16Z,19Z)-OH(14)); PC(18:1(9Z)/22:6(4Z,7Z,10Z,13E,15E,19Z)-OH(17)); PC(18:1(9Z)/22:6(4Z,7Z,11E,13Z,15E,19Z)-2OH(10S,17)); PC(18:1(9Z)/22:6(4Z,8Z,10Z,13Z,16Z,19Z)-OH(7)); PC(18:1(9Z)/22:6(5Z,7Z,10Z,13Z,16Z,19Z)-OH(4)); PC(18:1(9Z)/22:6(5Z,8E,10Z,13Z,15E,19Z)-2OH(7S, 17S)); PC(18:1(9Z)/5-iso PGF2VI); PC(18:1(9Z)/6 keto-PGF1alpha); PC(18:1(9Z)/LTE4); PC(18:1(9Z)/PGD1); PC(18:1(9Z)/PGD2); PC(18:1(9Z)/PGE1); PC(18:1(9Z)/PGE2); PC(18:1(9Z)/PGF1alpha); PC(18:1(9Z)/PGF2alpha); PC(18:1(9Z)/PGJ2); PC(18:1(9Z)/TXB2); PC(18:2(10E,12Z)+=O(9)/14:0); PC(18:2(10E,12Z)+=O(9)/14:1(9Z)); PC(18:2(10E,12Z)+=O(9)/15:0); PC(18:2(10E,12Z)+=O(9)/16:0); PC(18:2(10E,12Z)+=O(9)/16:1(9Z)); PC(18:2(10E,12Z)+=O(9)/17:0); PC(18:2(10E,12Z)+=O(9)/18:0); PC(18:2(10E,12Z)+=O(9)/18:1(11Z)); PC(18:2(10E,12Z)+=O(9)/18:1(9Z)); PC(18:2(10E,12Z)+=O(9)/18:2(9Z,12Z)); PC(18:2(10E,12Z)+=O(9)/18:3(6Z,9Z,12Z)); PC(18:2(10E,12Z)+=O(9)/18:3(9Z,12Z,15Z)); PC(18:2(10E,12Z)+=O(9)/18:4(6Z,9Z,12Z,15Z)); PC(18:2(10E,12Z)+=O(9)/20:0); PC(18:2(10E,12Z)+=O(9)/20:1(11Z)); PC(18:2(10E,12Z)+=O(9)/20:2(11Z,14Z)); PC(18:2(10E,12Z)+=O(9)/20:3(5Z,8Z,11Z)); PC(18:2(10E,12Z)+=O(9)/20:3(8Z,11Z,14Z)); PC(18:2(10E,12Z)+=O(9)/20:4(5Z,8Z,11Z,14Z)); PC(18:2(10E,12Z)+=O(9)/20:4(8Z,11Z,14Z,17Z)); PC(18:2(10E,12Z)+=O(9)/20:5(5Z,8Z,11Z,14Z,17Z)); PC(18:2(10E,12Z)+=O(9)/22:0); PC(18:2(10E,12Z)+=O(9)/22:1(13Z)); PC(18:2(10E,12Z)+=O(9)/22:2(13Z,16Z)); PC(18:2(10E,12Z)+=O(9)/22:3(10Z,13Z,16Z)); PC(18:2(10E,12Z)+=O(9)/22:4(7Z,10Z,13Z,16Z)); PC(18:2(10E,12Z)+=O(9)/22:5(4Z,7Z,10Z,13Z,16Z)); PC(18:2(10E,12Z)+=O(9)/22:5(7Z,10Z,13Z,16Z,19Z)); PC(18:2(10E,12Z)+=O(9)/22:6(4Z,7Z,10Z,13Z,16Z,19Z)); PC(18:2(10E,12Z)+=O(9)/24:0); PC(18:2(10E,12Z)+=O(9)/24:1(15Z)); PC(18:2(10E,12Z)+=O(9)/2:0); PC(18:2(10E,12Z)+=O(9)/DiMe(11,3)); PC(18:2(10E,12Z)+=O(9)/DiMe(11,5)); PC(18:2(10E,12Z)+=O(9)/DiMe(13,5)); PC(18:2(10E,12Z)+=O(9)/DiMe(9,3)); PC(18:2(10E,12Z)+=O(9)/DiMe(9,5)); PC(18:2(10E,12Z)+=O(9)/P-16:0); PC(18:2(10E,12Z)+=O(9)/P-18:0); PC(18:2(10E,12Z)+=O(9)/P-18:1(11Z)); PC(18:2(10E,12Z)+=O(9)/P-18:1(9Z)); PC(18:2(9Z,11E)+=O(13)/14:0); PC(18:2(9Z,11E)+=O(13)/14:1(9Z)); PC(18:2(9Z,11E)+=O(13)/15:0); PC(18:2(9Z,11E)+=O(13)/16:0); PC(18:2(9Z,11E)+=O(13)/16:1(9Z)); PC(18:2(9Z,11E)+=O(13)/17:0); PC(18:2(9Z,11E)+=O(13)/18:0); PC(18:2(9Z,11E)+=O(13)/18:1(11Z)); PC(18:2(9Z,11E)+=O(13)/18:1(9Z)); PC(18:2(9Z,11E)+=O(13)/18:2(9Z,12Z)); PC(18:2(9Z,11E)+=O(13)/18:3(6Z,9Z,12Z)); PC(18:2(9Z,11E)+=O(13)/18:3(9Z,12Z,15Z)); PC(18:2(9Z,11E)+=O(13)/18:4(6Z,9Z,12Z,15Z)); PC(18:2(9Z,11E)+=O(13)/20:0); PC(18:2(9Z,11E)+=O(13)/20:1(11Z)); PC(18:2(9Z,11E)+=O(13)/20:2(11Z,14Z)); PC(18:2(9Z,11E)+=O(13)/20:3(5Z,8Z,11Z)); PC(18:2(9Z,11E)+=O(13)/20:3(8Z,11Z,14Z)); PC(18:2(9Z,11E)+=O(13)/20:4(5Z,8Z,11Z,14Z)); PC(18:2(9Z,11E)+=O(13)/20:4(8Z,11Z,14Z,17Z)); PC(18:2(9Z,11E)+=O(13)/20:5(5Z,8Z,11Z,14Z,17Z)); PC(18:2(9Z,11E)+=O(13)/22:0); PC(18:2(9Z,11E)+=O(13)/22:1(13Z)); PC(18:2(9Z,11E)+=O(13)/22:2(13Z,16Z)); PC(18:2(9Z,11E)+=O(13)/22:3(10Z,13Z,16Z)); PC(18:2(9Z,11E)+=O(13)/22:4(7Z,10Z,13Z,16Z)); PC(18:2(9Z,11E)+=O(13)/22:5(4Z,7Z,10Z,13Z,16Z)); PC(18:2(9Z,11E)+=O(13)/22:5(7Z,10Z,13Z,16Z,19Z)); PC(18:2(9Z,11E)+=O(13)/22:6(4Z,7Z,10Z,13Z,16Z,19Z)); PC(18:2(9Z,11E)+=O(13)/24:0); PC(18:2(9Z,11E)+=O(13)/24:1(15Z)); PC(18:2(9Z,11E)+=O(13)/2:0); PC(18:2(9Z,11E)+=O(13)/DiMe(11,3)); PC(18:2(9Z,11E)+=O(13)/DiMe(11,5)); PC(18:2(9Z,11E)+=O(13)/DiMe(13,5)); PC(18:2(9Z,11E)+=O(13)/DiMe(9,3)); PC(18:2(9Z,11E)+=O(13)/DiMe(9,5)); PC(18:2(9Z,11E)+=O(13)/P-16:0); PC(18:2(9Z,11E)+=O(13)/P-18:0); PC(18:2(9Z,11E)+=O(13)/P-18:1(11Z)); PC(18:2(9Z,11E)+=O(13)/P-18:1(9Z)); PC(18:2(9Z,12Z)/17:0); PC(18:2(9Z,12Z)/18:1(12Z)-2OH(9,10)); PC(18:2(9Z,12Z)/18:1(12Z)-O(9S,10R)); PC(18:2(9Z,12Z)/18:1(9Z)-O(12,13)); PC(18:2(9Z,12Z)/18:2(10E,12Z)+=O(9)); PC(18:2(9Z,12Z)/18:2(9Z,11E)+=O(13)); PC(18:2(9Z,12Z)/18:3(10,12,15)-OH(9)); PC(18:2(9Z,12Z)/18:3(9,11,15)-OH(13)); PC(18:2(9Z,12Z)/19:0); PC(18:2(9Z,12Z)/20:3(5Z,11Z,14Z)-O(8,9)); PC(18:2(9Z,12Z)/20:3(5Z,8Z,11Z)-O(14R,15S)); PC(18:2(9Z,12Z)/20:3(5Z,8Z,14Z)-O(11S,12R)); PC(18:2(9Z,12Z)/20:3(6,8,11)-OH(5)); PC(18:2(9Z,12Z)/20:3(8Z,11Z,14Z)-2OH(5,6)); PC(18:2(9Z,12Z)/20:3(8Z,11Z,14Z)-O(5,6)); PC(18:2(9Z,12Z)/20:4(5E,8Z,12Z,14Z)-OH(11R)); PC(18:2(9Z,12Z)/20:4(5Z,7E,11Z,14Z)-OH(9)); PC(18:2(9Z,12Z)/20:4(5Z,8Z,10E,14Z)-OH(12S)); PC(18:2(9Z,12Z)/20:4(5Z,8Z,11Z,13E)+=O(15)); PC(18:2(9Z,12Z)/20:4(5Z,8Z,11Z,13E)-OH(15S)); PC(18:2(9Z,12Z)/20:4(5Z,8Z,11Z,14Z)-OH(16R)); PC(18:2(9Z,12Z)/20:4(5Z,8Z,11Z,14Z)-OH(17)); PC(18:2(9Z,12Z)/20:4(5Z,8Z,11Z,14Z)-OH(18R)); PC(18:2(9Z,12Z)/20:4(5Z,8Z,11Z,14Z)-OH(19S)); PC(18:2(9Z,12Z)/20:4(5Z,8Z,11Z,14Z)-OH(20)); PC(18:2(9Z,12Z)/20:4(6E,8Z,11Z,13E)-2OH(5S,15S)); PC(18:2(9Z,12Z)/20:4(6E,8Z,11Z,14Z)+=O(5)); PC(18:2(9Z,12Z)/20:4(6E,8Z,11Z,14Z)-OH(5S)); PC(18:2(9Z,12Z)/20:4(6Z,8E,10E,14Z)-2OH(5S,12R)); PC(18:2(9Z,12Z)/20:4(7E,9E,11Z,13E)-3OH(5S,6R,15S)); PC(18:2(9Z,12Z)/20:4(8Z,11Z,14Z,17Z)-2OH(5S,6R)); PC(18:2(9Z,12Z)/20:5(5Z,8Z,10E,14Z,17Z)-OH(12)); PC(18:2(9Z,12Z)/20:5(5Z,8Z,11Z,14Z,16E)-OH(18)); PC(18:2(9Z,12Z)/20:5(5Z,8Z,11Z,14Z,16E)-OH(18R)); PC(18:2(9Z,12Z)/20:5(6E,8Z,11Z,14Z,17Z)-OH(5)); PC(18:2(9Z,12Z)/20:5(7Z,9Z,11E,13E,17Z)-3OH(5,6,15)); PC(18:2(9Z,12Z)/22:5(4Z,7Z,10Z,13Z,19Z)-O(16,17)); PC(18:2(9Z,12Z)/22:6(4Z,7Z,10Z,12E,16Z,19Z)-OH(14)); PC(18:2(9Z,12Z)/22:6(4Z,7Z,10Z,13E,15E,19Z)-OH(17)); PC(18:2(9Z,12Z)/22:6(4Z,7Z,11E,13Z,15E,19Z)-2OH(10S,17)); PC(18:2(9Z,12Z)/22:6(4Z,8Z,10Z,13Z,16Z,19Z)-OH(7)); PC(18:2(9Z,12Z)/22:6(5Z,7Z,10Z,13Z,16Z,19Z)-OH(4)); PC(18:2(9Z,12Z)/22:6(5Z,8E,10Z,13Z,15E,19Z)-2OH(7S, 17S)); PC(18:2(9Z,12Z)/5-iso PGF2VI); PC(18:2(9Z,12Z)/6 keto-PGF1alpha); PC(18:2(9Z,12Z)/LTE4); PC(18:2(9Z,12Z)/PGD1); PC(18:2(9Z,12Z)/PGD2); PC(18:2(9Z,12Z)/PGE1); PC(18:2(9Z,12Z)/PGE2); PC(18:2(9Z,12Z)/PGF1alpha); PC(18:2(9Z,12Z)/PGJ2); PC(18:2(9Z,12Z)/TXB2); PC(18:3(10,12,15)-OH(9)/14:0); PC(18:3(10,12,15)-OH(9)/14:1(9Z)); PC(18:3(10,12,15)-OH(9)/15:0); PC(18:3(10,12,15)-OH(9)/16:0); PC(18:3(10,12,15)-OH(9)/16:1(9Z)); PC(18:3(10,12,15)-OH(9)/17:0); PC(18:3(10,12,15)-OH(9)/18:0); PC(18:3(10,12,15)-OH(9)/18:1(11Z)); PC(18:3(10,12,15)-OH(9)/18:1(9Z)); PC(18:3(10,12,15)-OH(9)/18:2(9Z,12Z)); PC(18:3(10,12,15)-OH(9)/18:3(6Z,9Z,12Z)); PC(18:3(10,12,15)-OH(9)/18:3(9Z,12Z,15Z)); PC(18:3(10,12,15)-OH(9)/18:4(6Z,9Z,12Z,15Z)); PC(18:3(10,12,15)-OH(9)/20:0); PC(18:3(10,12,15)-OH(9)/20:1(11Z)); PC(18:3(10,12,15)-OH(9)/20:2(11Z,14Z)); PC(18:3(10,12,15)-OH(9)/20:3(5Z,8Z,11Z)); PC(18:3(10,12,15)-OH(9)/20:3(8Z,11Z,14Z)); PC(18:3(10,12,15)-OH(9)/20:4(5Z,8Z,11Z,14Z)); PC(18:3(10,12,15)-OH(9)/20:4(8Z,11Z,14Z,17Z)); PC(18:3(10,12,15)-OH(9)/20:5(5Z,8Z,11Z,14Z,17Z)); PC(18:3(10,12,15)-OH(9)/22:0); PC(18:3(10,12,15)-OH(9)/22:1(13Z)); PC(18:3(10,12,15)-OH(9)/22:2(13Z,16Z)); PC(18:3(10,12,15)-OH(9)/22:3(10Z,13Z,16Z)); PC(18:3(10,12,15)-OH(9)/22:4(7Z,10Z,13Z,16Z)); PC(18:3(10,12,15)-OH(9)/22:5(4Z,7Z,10Z,13Z,16Z)); PC(18:3(10,12,15)-OH(9)/22:5(7Z,10Z,13Z,16Z,19Z)); PC(18:3(10,12,15)-OH(9)/22:6(4Z,7Z,10Z,13Z,16Z,19Z)); PC(18:3(10,12,15)-OH(9)/24:0); PC(18:3(10,12,15)-OH(9)/24:1(15Z)); PC(18:3(10,12,15)-OH(9)/2:0); PC(18:3(10,12,15)-OH(9)/DiMe(11,3)); PC(18:3(10,12,15)-OH(9)/DiMe(11,5)); PC(18:3(10,12,15)-OH(9)/DiMe(13,5)); PC(18:3(10,12,15)-OH(9)/DiMe(9,3)); PC(18:3(10,12,15)-OH(9)/DiMe(9,5)); PC(18:3(10,12,15)-OH(9)/P-16:0); PC(18:3(10,12,15)-OH(9)/P-18:0); PC(18:3(10,12,15)-OH(9)/P-18:1(11Z)); PC(18:3(10,12,15)-OH(9)/P-18:1(9Z)); PC(18:3(6Z,9Z,12Z)/18:1(12Z)-2OH(9,10)); PC(18:3(6Z,9Z,12Z)/18:1(12Z)-O(9S,10R)); PC(18:3(6Z,9Z,12Z)/18:1(9Z)-O(12,13)); PC(18:3(6Z,9Z,12Z)/18:2(10E,12Z)+=O(9)); PC(18:3(6Z,9Z,12Z)/18:2(9Z,11E)+=O(13)); PC(18:3(6Z,9Z,12Z)/18:3(10,12,15)-OH(9)); PC(18:3(6Z,9Z,12Z)/18:3(9,11,15)-OH(13)); PC(18:3(6Z,9Z,12Z)/20:3(5Z,11Z,14Z)-O(8,9)); PC(18:3(6Z,9Z,12Z)/20:3(5Z,8Z,11Z)-O(14R,15S)); PC(18:3(6Z,9Z,12Z)/20:3(5Z,8Z,14Z)-O(11S,12R)); PC(18:3(6Z,9Z,12Z)/20:3(6,8,11)-OH(5)); PC(18:3(6Z,9Z,12Z)/20:3(8Z,11Z,14Z)-2OH(5,6)); PC(18:3(6Z,9Z,12Z)/20:3(8Z,11Z,14Z)-O(5,6)); PC(18:3(6Z,9Z,12Z)/20:4(5E,8Z,12Z,14Z)-OH(11R)); PC(18:3(6Z,9Z,12Z)/20:4(5Z,7E,11Z,14Z)-OH(9)); PC(18:3(6Z,9Z,12Z)/20:4(5Z,8Z,10E,14Z)-OH(12S)); PC(18:3(6Z,9Z,12Z)/20:4(5Z,8Z,11Z,13E)+=O(15)); PC(18:3(6Z,9Z,12Z)/20:4(5Z,8Z,11Z,13E)-OH(15S)); PC(18:3(6Z,9Z,12Z)/20:4(5Z,8Z,11Z,14Z)-OH(16R)); PC(18:3(6Z,9Z,12Z)/20:4(5Z,8Z,11Z,14Z)-OH(17)); PC(18:3(6Z,9Z,12Z)/20:4(5Z,8Z,11Z,14Z)-OH(18R)); PC(18:3(6Z,9Z,12Z)/20:4(5Z,8Z,11Z,14Z)-OH(19S)); PC(18:3(6Z,9Z,12Z)/20:4(5Z,8Z,11Z,14Z)-OH(20)); PC(18:3(6Z,9Z,12Z)/20:4(6E,8Z,11Z,13E)-2OH(5S,15S)); PC(18:3(6Z,9Z,12Z)/20:4(6E,8Z,11Z,14Z)+=O(5)); PC(18:3(6Z,9Z,12Z)/20:4(6E,8Z,11Z,14Z)-OH(5S)); PC(18:3(6Z,9Z,12Z)/20:4(6Z,8E,10E,14Z)-2OH(5S,12R)); PC(18:3(6Z,9Z,12Z)/20:4(7E,9E,11Z,13E)-3OH(5S,6R,15S)); PC(18:3(6Z,9Z,12Z)/20:4(8Z,11Z,14Z,17Z)-2OH(5S,6R)); PC(18:3(6Z,9Z,12Z)/20:5(5Z,8Z,10E,14Z,17Z)-OH(12)); PC(18:3(6Z,9Z,12Z)/20:5(5Z,8Z,11Z,14Z,16E)-OH(18)); PC(18:3(6Z,9Z,12Z)/20:5(5Z,8Z,11Z,14Z,16E)-OH(18R)); PC(18:3(6Z,9Z,12Z)/20:5(6E,8Z,11Z,14Z,17Z)-OH(5)); PC(18:3(6Z,9Z,12Z)/20:5(7Z,9Z,11E,13E,17Z)-3OH(5,6,15)); PC(18:3(6Z,9Z,12Z)/22:5(4Z,7Z,10Z,13Z,19Z)-O(16,17)); PC(18:3(6Z,9Z,12Z)/22:6(4Z,7Z,10Z,12E,16Z,19Z)-OH(14)); PC(18:3(6Z,9Z,12Z)/22:6(4Z,7Z,10Z,13E,15E,19Z)-OH(17)); PC(18:3(6Z,9Z,12Z)/22:6(4Z,7Z,11E,13Z,15E,19Z)-2OH(10S,17)); PC(18:3(6Z,9Z,12Z)/22:6(4Z,8Z,10Z,13Z,16Z,19Z)-OH(7)); PC(18:3(6Z,9Z,12Z)/22:6(5Z,7Z,10Z,13Z,16Z,19Z)-OH(4)); PC(18:3(6Z,9Z,12Z)/22:6(5Z,8E,10Z,13Z,15E,19Z)-2OH(7S, 17S)); PC(18:3(6Z,9Z,12Z)/5-iso PGF2VI); PC(18:3(6Z,9Z,12Z)/6 keto-PGF1alpha); PC(18:3(6Z,9Z,12Z)/LTE4); PC(18:3(6Z,9Z,12Z)/PGD1); PC(18:3(6Z,9Z,12Z)/PGD2); PC(18:3(6Z,9Z,12Z)/PGE1); PC(18:3(6Z,9Z,12Z)/PGE2); PC(18:3(6Z,9Z,12Z)/PGF1alpha); PC(18:3(6Z,9Z,12Z)/PGF2alpha); PC(18:3(6Z,9Z,12Z)/PGJ2); PC(18:3(6Z,9Z,12Z)/TXB2); PC(18:3(9,11,15)-OH(13)/14:0); PC(18:3(9,11,15)-OH(13)/14:1(9Z)); PC(18:3(9,11,15)-OH(13)/15:0); PC(18:3(9,11,15)-OH(13)/16:0); PC(18:3(9,11,15)-OH(13)/16:1(9Z)); PC(18:3(9,11,15)-OH(13)/17:0); PC(18:3(9,11,15)-OH(13)/18:0); PC(18:3(9,11,15)-OH(13)/18:1(11Z)); PC(18:3(9,11,15)-OH(13)/18:1(9Z)); PC(18:3(9,11,15)-OH(13)/18:2(9Z,12Z)); PC(18:3(9,11,15)-OH(13)/18:3(6Z,9Z,12Z)); PC(18:3(9,11,15)-OH(13)/18:3(9Z,12Z,15Z))